One subsystem of blankName (saracardoso/Metabolic_Models), a genome-scale metabolic model of Homo sapiens: 4034 reactions and 586 genes (part 9 of 20).

reaction | equation | compartment | EC | gene rule | PMID
MAR00291 | (13Z)-eicosenoic acid [cytosol] + ATP [cytosol] + H2O [cytosol] => (13Z)-eicosenoic acid [extracellular] + ADP [cytosol] + H+ [cytosol] + Pi [cytosol] | several | - | ABCA1 | - Closed in the default model.
MAR00254 | (13Z)-octadecenoic acid [extracellular] => (13Z)-octadecenoic acid [cytosol] | several | - | SLC27A6 or FABP3 or SLC27A1 or CD36 or SLC27A3 or FABP2 or FABP1 or FABP7 or FABP5 or SLC27A4 or FABP6 or FABP4 or FABP12 or FABP9 | - Closed in the default model.
MAR00257 | (13Z)-octadecenoic acid [cytosol] + ATP [cytosol] + H2O [cytosol] => (13Z)-octadecenoic acid [extracellular] + ADP [cytosol] + H+ [cytosol] + Pi [cytosol] | several | - | ABCA1 | - Closed in the default model.
MAR00432 | (13Z,16Z)-docosadienoic acid [extracellular] => (13Z,16Z)-docosadienoic acid [cytosol] | several | - | SLC27A6 or FABP3 or SLC27A1 or CD36 or SLC27A3 or FABP2 or FABP1 or FABP7 or FABP5 or SLC27A4 or FABP6 or FABP4 or FABP12 or FABP9 | -
MAR00435 | (13Z,16Z)-docosadienoic acid [cytosol] + ATP [cytosol] + H2O [cytosol] => (13Z,16Z)-docosadienoic acid [extracellular] + ADP [cytosol] + H+ [cytosol] + Pi [cytosol] | several | - | ABCA1 | - Closed in the default model.
MAR00424 | (4Z,7Z,10Z,13Z,16Z)-DPA [extracellular] => (4Z,7Z,10Z,13Z,16Z)-DPA [cytosol] | several | - | SLC27A6 or FABP3 or SLC27A1 or CD36 or SLC27A3 or FABP2 or FABP1 or FABP7 or FABP5 or SLC27A4 or FABP6 or FABP4 or FABP12 or FABP9 | - Closed in the default model.
MAR00427 | (4Z,7Z,10Z,13Z,16Z)-DPA [cytosol] + ATP [cytosol] + H2O [cytosol] => (4Z,7Z,10Z,13Z,16Z)-DPA [extracellular] + ADP [cytosol] + H+ [cytosol] + Pi [cytosol] | several | - | ABCA1 | - Closed in the default model.
MAR00274 | (6Z,9Z)-octadecadienoic acid [extracellular] => (6Z,9Z)-octadecadienoic acid [cytosol] | several | - | SLC27A6 or FABP3 or SLC27A1 or CD36 or SLC27A3 or FABP2 or FABP1 or FABP7 or FABP5 or SLC27A4 or FABP6 or FABP4 or FABP12 or FABP9 | - Closed in the default model.
MAR00277 | (6Z,9Z)-octadecadienoic acid [cytosol] + ATP [cytosol] + H2O [cytosol] => (6Z,9Z)-octadecadienoic acid [extracellular] + ADP [cytosol] + H+ [cytosol] + Pi [cytosol] | several | - | ABCA1 | - Closed in the default model.
MAR00420 | (6Z,9Z,12Z,15Z,18Z)-TPA [extracellular] => (6Z,9Z,12Z,15Z,18Z)-TPA [cytosol] | several | - | SLC27A6 or FABP3 or SLC27A1 or CD36 or SLC27A3 or FABP2 or FABP1 or FABP7 or FABP5 or SLC27A4 or FABP6 or FABP4 or FABP12 or FABP9 | -
MAR00423 | (6Z,9Z,12Z,15Z,18Z)-TPA [cytosol] + ATP [cytosol] + H2O [cytosol] => (6Z,9Z,12Z,15Z,18Z)-TPA [extracellular] + ADP [cytosol] + H+ [cytosol] + Pi [cytosol] | several | - | ABCA1 | - Closed in the default model.
MAR00372 | (6Z,9Z,12Z,15Z,18Z,21Z)-THA [extracellular] => (6Z,9Z,12Z,15Z,18Z,21Z)-THA [cytosol] | several | - | SLC27A6 or FABP3 or SLC27A1 or CD36 or SLC27A3 or FABP2 or FABP1 or FABP7 or FABP5 or SLC27A4 or FABP6 or FABP4 or FABP12 or FABP9 | -
MAR00375 | (6Z,9Z,12Z,15Z,18Z,21Z)-THA [cytosol] + ATP [cytosol] + H2O [cytosol] => (6Z,9Z,12Z,15Z,18Z,21Z)-THA [extracellular] + ADP [cytosol] + H+ [cytosol] + Pi [cytosol] | several | - | ABCA1 | - Closed in the default model.
MAR00270 | (7Z)-octadecenoic acid [extracellular] => (7Z)-octadecenoic acid [cytosol] | several | - | SLC27A6 or FABP3 or SLC27A1 or CD36 or SLC27A3 or FABP2 or FABP1 or FABP7 or FABP5 or SLC27A4 or FABP6 or FABP4 or FABP12 or FABP9 | - Closed in the default model.
MAR00273 | (7Z)-octadecenoic acid [cytosol] + ATP [cytosol] + H2O [cytosol] => (7Z)-octadecenoic acid [extracellular] + ADP [cytosol] + H+ [cytosol] + Pi [cytosol] | several | - | ABCA1 | - Closed in the default model.
MAR00203 | (7Z)-tetradecenoic acid [extracellular] => (7Z)-tetradecenoic acid [cytosol] | several | - | SLC27A6 or FABP3 or SLC27A1 or CD36 or SLC27A3 or FABP2 or FABP1 or FABP7 or FABP5 or SLC27A4 or FABP6 or FABP4 or FABP12 or FABP9 | - Closed in the default model.
MAR00207 | (7Z)-tetradecenoic acid [cytosol] + ATP [cytosol] + H2O [cytosol] => (7Z)-tetradecenoic acid [extracellular] + ADP [cytosol] + H+ [cytosol] + Pi [cytosol] | several | - | ABCA1 | -
MAR00199 | (9E)-tetradecenoic acid [extracellular] => (9E)-tetradecenoic acid [cytosol] | several | - | SLC27A6 or FABP3 or SLC27A1 or CD36 or SLC27A3 or FABP2 or FABP1 or FABP7 or FABP5 or SLC27A4 or FABP6 or FABP4 or FABP12 or FABP9 | - Closed in the default model.
MAR00202 | (9E)-tetradecenoic acid [cytosol] + ATP [cytosol] + H2O [cytosol] => (9E)-tetradecenoic acid [extracellular] + ADP [cytosol] + H+ [cytosol] + Pi [cytosol] | several | - | ABCA1 | - Closed in the default model.
MAR00416 | (9Z,12Z,15Z,18Z)-TTA [extracellular] => (9Z,12Z,15Z,18Z)-TTA [cytosol] | several | - | SLC27A6 or FABP3 or SLC27A1 or CD36 or SLC27A3 or FABP2 or FABP1 or FABP7 or FABP5 or SLC27A4 or FABP6 or FABP4 or FABP12 or FABP9 | -
MAR00419 | (9Z,12Z,15Z,18Z)-TTA [cytosol] + ATP [cytosol] + H2O [cytosol] => (9Z,12Z,15Z,18Z)-TTA [extracellular] + ADP [cytosol] + H+ [cytosol] + Pi [cytosol] | several | - | ABCA1 | - Closed in the default model.
MAR00368 | (9Z,12Z,15Z,18Z,21Z)-TPA [extracellular] => (9Z,12Z,15Z,18Z,21Z)-TPA [cytosol] | several | - | SLC27A6 or FABP3 or SLC27A1 or CD36 or SLC27A3 or FABP2 or FABP1 or FABP7 or FABP5 or SLC27A4 or FABP6 or FABP4 or FABP12 or FABP9 | -
MAR00371 | (9Z,12Z,15Z,18Z,21Z)-TPA [cytosol] + ATP [cytosol] + H2O [cytosol] => (9Z,12Z,15Z,18Z,21Z)-TPA [extracellular] + ADP [cytosol] + H+ [cytosol] + Pi [cytosol] | several | - | ABCA1 | - Closed in the default model.
MAR00388 | 10,13,16,19-docosatetraenoic acid [extracellular] => 10,13,16,19-docosatetraenoic acid [cytosol] | several | - | SLC27A6 or FABP3 or SLC27A1 or CD36 or SLC27A3 or FABP2 or FABP1 or FABP7 or FABP5 or SLC27A4 or FABP6 or FABP4 or FABP12 or FABP9 | -
MAR00391 | 10,13,16,19-docosatetraenoic acid [cytosol] + ATP [cytosol] + H2O [cytosol] => 10,13,16,19-docosatetraenoic acid [extracellular] + ADP [cytosol] + H+ [cytosol] + Pi [cytosol] | several | - | ABCA1 | - Closed in the default model.
MAR00436 | 10,13,16-docosatriynoic acid [extracellular] => 10,13,16-docosatriynoic acid [cytosol] | several | - | SLC27A6 or FABP3 or SLC27A1 or CD36 or SLC27A3 or FABP2 or FABP1 or FABP7 or FABP5 or SLC27A4 or FABP6 or FABP4 or FABP12 or FABP9 | -
MAR00439 | 10,13,16-docosatriynoic acid [cytosol] + ATP [cytosol] + H2O [cytosol] => 10,13,16-docosatriynoic acid [extracellular] + ADP [cytosol] + H+ [cytosol] + Pi [cytosol] | several | - | ABCA1 | - Closed in the default model.
MAR00392 | 12,15,18,21-tetracosatetraenoic acid [extracellular] => 12,15,18,21-tetracosatetraenoic acid [cytosol] | several | - | SLC27A6 or FABP3 or SLC27A1 or CD36 or SLC27A3 or FABP2 or FABP1 or FABP7 or FABP5 or SLC27A4 or FABP6 or FABP4 or FABP12 or FABP9 | - Closed in the default model.
MAR00395 | 12,15,18,21-tetracosatetraenoic acid [cytosol] + ATP [cytosol] + H2O [cytosol] => 12,15,18,21-tetracosatetraenoic acid [extracellular] + ADP [cytosol] + H+ [cytosol] + Pi [cytosol] | several | - | ABCA1 | -
MAR00384 | 13,16,19-docosatrienoic acid [extracellular] => 13,16,19-docosatrienoic acid [cytosol] | several | - | SLC27A6 or FABP3 or SLC27A1 or CD36 or SLC27A3 or FABP2 or FABP1 or FABP7 or FABP5 or SLC27A4 or FABP6 or FABP4 or FABP12 or FABP9 | -
MAR00387 | 13,16,19-docosatrienoic acid [cytosol] + ATP [cytosol] + H2O [cytosol] => 13,16,19-docosatrienoic acid [extracellular] + ADP [cytosol] + H+ [cytosol] + Pi [cytosol] | several | - | ABCA1 | - Closed in the default model.
MAR00232 | 7-palmitoleic acid [extracellular] => 7-palmitoleic acid [cytosol] | several | - | SLC27A6 or FABP3 or SLC27A1 or CD36 or SLC27A3 or FABP2 or FABP1 or FABP7 or FABP5 or SLC27A4 or FABP6 or FABP4 or FABP12 or FABP9 | - Closed in the default model.
MAR00235 | 7-palmitoleic acid [cytosol] + ATP [cytosol] + H2O [cytosol] => 7-palmitoleic acid [extracellular] + ADP [cytosol] + H+ [cytosol] + Pi [cytosol] | several | - | ABCA1 | -
MAR00300 | 8,11-eicosadienoic acid [extracellular] => 8,11-eicosadienoic acid [cytosol] | several | - | SLC27A6 or FABP3 or SLC27A1 or CD36 or SLC27A3 or FABP2 or FABP1 or FABP7 or FABP5 or SLC27A4 or FABP6 or FABP4 or FABP12 or FABP9 | - Closed in the default model.
MAR00303 | 8,11-eicosadienoic acid [cytosol] + ATP [cytosol] + H2O [cytosol] => 8,11-eicosadienoic acid [extracellular] + ADP [cytosol] + H+ [cytosol] + Pi [cytosol] | several | - | ABCA1 | - Closed in the default model.
MAR00296 | 9-eicosenoic acid [extracellular] => 9-eicosenoic acid [cytosol] | several | - | SLC27A6 or FABP3 or SLC27A1 or CD36 or SLC27A3 or FABP2 or FABP1 or FABP7 or FABP5 or SLC27A4 or FABP6 or FABP4 or FABP12 or FABP9 | -
MAR00299 | 9-eicosenoic acid [cytosol] + ATP [cytosol] + H2O [cytosol] => 9-eicosenoic acid [extracellular] + ADP [cytosol] + H+ [cytosol] + Pi [cytosol] | several | - | ABCA1 | - Closed in the default model.
MAR00244 | 9-heptadecylenic acid [extracellular] => 9-heptadecylenic acid [cytosol] | several | - | SLC27A6 or FABP3 or SLC27A1 or CD36 or SLC27A3 or FABP2 or FABP1 or FABP7 or FABP5 or SLC27A4 or FABP6 or FABP4 or FABP12 or FABP9 | - Closed in the default model.
MAR00247 | 9-heptadecylenic acid [cytosol] + ATP [cytosol] + H2O [cytosol] => 9-heptadecylenic acid [extracellular] + ADP [cytosol] + H+ [cytosol] + Pi [cytosol] | several | - | ABCA1 | -
MAR00412 | adrenic acid [extracellular] => adrenic acid [cytosol] | several | - | SLC27A6 or FABP3 or SLC27A1 or CD36 or SLC27A3 or FABP2 or FABP1 or FABP7 or FABP5 or SLC27A4 or FABP6 or FABP4 or FABP12 or FABP9 | -
MAR00415 | adrenic acid [cytosol] + ATP [cytosol] + H2O [cytosol] => ADP [cytosol] + adrenic acid [extracellular] + H+ [cytosol] + Pi [cytosol] | several | - | ABCA1 | - Closed in the default model.
MAR08944 | adrenic acid [extracellular] + Na+ [extracellular] => adrenic acid [cytosol] + Na+ [cytosol] | several | 6.2.1.- | SLC27A6 or SLC27A1 or SLC27A3 or SLC27A4 | - Closed in the default model.
MAR00312 | behenic acid [extracellular] => behenic acid [cytosol] | several | - | SLC27A6 or FABP3 or SLC27A1 or CD36 or SLC27A3 or FABP2 or FABP1 or FABP7 or FABP5 or SLC27A4 or FABP6 or FABP4 or FABP12 or FABP9 | -
MAR00317 | ATP [cytosol] + behenic acid [cytosol] + H2O [cytosol] => ADP [cytosol] + behenic acid [extracellular] + H+ [cytosol] + Pi [cytosol] | several | - | ABCA1 | - Closed in the default model.
MAR00340 | cerotic acid [extracellular] => cerotic acid [cytosol] | several | - | SLC27A6 or FABP3 or SLC27A1 or CD36 or SLC27A3 or FABP2 or FABP1 or FABP7 or FABP5 or SLC27A4 or FABP6 or FABP4 or FABP12 or FABP9 | -
MAR00343 | ATP [cytosol] + cerotic acid [cytosol] + H2O [cytosol] => ADP [cytosol] + cerotic acid [extracellular] + H+ [cytosol] + Pi [cytosol] | several | - | ABCA1 | - Closed in the default model.
MAR00322 | cis-cetoleic acid [extracellular] => cis-cetoleic acid [cytosol] | several | - | SLC27A6 or FABP3 or SLC27A1 or CD36 or SLC27A3 or FABP2 or FABP1 or FABP7 or FABP5 or SLC27A4 or FABP6 or FABP4 or FABP12 or FABP9 | -
MAR00325 | ATP [cytosol] + cis-cetoleic acid [cytosol] + H2O [cytosol] => ADP [cytosol] + cis-cetoleic acid [extracellular] + H+ [cytosol] + Pi [cytosol] | several | - | ABCA1 | - Closed in the default model.
MAR00318 | cis-erucic acid [extracellular] => cis-erucic acid [cytosol] | several | - | SLC27A6 or FABP3 or SLC27A1 or CD36 or SLC27A3 or FABP2 or FABP1 or FABP7 or FABP5 or SLC27A4 or FABP6 or FABP4 or FABP12 or FABP9 | -
MAR00321 | ATP [cytosol] + cis-erucic acid [cytosol] + H2O [cytosol] => ADP [cytosol] + cis-erucic acid [extracellular] + H+ [cytosol] + Pi [cytosol] | several | - | ABCA1 | - Closed in the default model.
MAR00292 | cis-gondoic acid [extracellular] => cis-gondoic acid [cytosol] | several | - | SLC27A6 or FABP3 or SLC27A1 or CD36 or SLC27A3 or FABP2 or FABP1 or FABP7 or FABP5 or SLC27A4 or FABP6 or FABP4 or FABP12 or FABP9 | -
MAR00295 | ATP [cytosol] + cis-gondoic acid [cytosol] + H2O [cytosol] => ADP [cytosol] + cis-gondoic acid [extracellular] + H+ [cytosol] + Pi [cytosol] | several | - | ABCA1 | - Closed in the default model.
Transport of 11-Cis-Eicosenoate, Active | ATP [cytosol] + cis-gondoic acid [extracellular] + H2O [cytosol] => ADP [cytosol] + cis-gondoic acid [cytosol] + H+ [cytosol] + Pi [cytosol] | several | - | SLC27A5 or SLC27A6 or SLC27A1 or SLC27A2 or SLC27A3 or SLC27A4 | 16868315, 17901542, 16357361, 17495600 Closed in the default model.
MAR00258 | cis-vaccenic acid [extracellular] => cis-vaccenic acid [cytosol] | several | - | SLC27A6 or FABP3 or SLC27A1 or CD36 or SLC27A3 or FABP2 or FABP1 or FABP7 or FABP5 or SLC27A4 or FABP6 or FABP4 or FABP12 or FABP9 | - Closed in the default model.
MAR00261 | ATP [cytosol] + cis-vaccenic acid [cytosol] + H2O [cytosol] => ADP [cytosol] + cis-vaccenic acid [extracellular] + H+ [cytosol] + Pi [cytosol] | several | - | ABCA1 | -
MAR00376 | DHA [extracellular] => DHA [cytosol] | several | - | SLC27A6 or FABP3 or SLC27A1 or CD36 or SLC27A3 or FABP2 or FABP1 or FABP7 or FABP5 or SLC27A4 or FABP6 or FABP4 or FABP12 or FABP9 | - Closed in the default model.
MAR00379 | ATP [cytosol] + DHA [cytosol] + H2O [cytosol] => ADP [cytosol] + DHA [extracellular] + H+ [cytosol] + Pi [cytosol] | several | - | ABCA1 | -
MAR08945 | DHA [extracellular] + Na+ [extracellular] => DHA [cytosol] + Na+ [cytosol] | several | 6.2.1.- | SLC27A6 or SLC27A1 or SLC27A3 or SLC27A4 | - Closed in the default model.
MAR00364 | DPA [extracellular] => DPA [cytosol] | several | - | SLC27A6 or FABP3 or SLC27A1 or CD36 or SLC27A3 or FABP2 or FABP1 or FABP7 or FABP5 or SLC27A4 or FABP6 or FABP4 or FABP12 or FABP9 | -
MAR00367 | ATP [cytosol] + DPA [cytosol] + H2O [cytosol] => ADP [cytosol] + DPA [extracellular] + H+ [cytosol] + Pi [cytosol] | several | - | ABCA1 | - Closed in the default model.
MAR00282 | eicosanoate [extracellular] => eicosanoate [cytosol] | several | - | SLC27A6 or FABP3 or SLC27A1 or CD36 or SLC27A3 or FABP2 or FABP1 or FABP7 or FABP5 or SLC27A4 or FABP6 or FABP4 or FABP12 or FABP9 | - Closed in the default model.
MAR00287 | ATP [cytosol] + eicosanoate [cytosol] + H2O [cytosol] => ADP [cytosol] + eicosanoate [extracellular] + H+ [cytosol] + Pi [cytosol] | several | - | ABCA1 | -
MAR08942 | eicosanoate [extracellular] + Na+ [extracellular] => eicosanoate [cytosol] + Na+ [cytosol] | several | 6.2.1.- | SLC27A6 or SLC27A1 or SLC27A3 or SLC27A4 | - Closed in the default model.
Uptake of Arachidate | ATP [cytosol] + CoA [cytosol] + eicosanoate [extracellular] => AMP [cytosol] + eicosanoyl-CoA [cytosol] + PPi [cytosol] | several | - | - | 10518211, 20086080, 12856180, 26635907 Closed in the default model.
Fatty Acid Intracellular Transport | eicosanoyl-CoA [cytosol] <=> eicosanoyl-CoA [peroxisome] | several | - | - | -
MAR00266 | elaidate [extracellular] => elaidate [cytosol] | several | - | SLC27A6 or FABP3 or SLC27A1 or CD36 or SLC27A3 or FABP2 or FABP1 or FABP7 or FABP5 or SLC27A4 or FABP6 or FABP4 or FABP12 or FABP9 | 12856180, 12883891, 11023036, 1554704, 18021224, 4553030, 793184, 8725559, 8781017, 12739169 Closed in the default model.
MAR00269 | ATP [cytosol] + elaidate [cytosol] + H2O [cytosol] => ADP [cytosol] + elaidate [extracellular] + H+ [cytosol] + Pi [cytosol] | several | - | ABCA1 | 16858612
MAR00360 | EPA [extracellular] => EPA [cytosol] | several | - | SLC27A6 or FABP3 or SLC27A1 or CD36 or SLC27A3 or FABP2 or FABP1 or FABP7 or FABP5 or SLC27A4 or FABP6 or FABP4 or FABP12 or FABP9 | -
MAR00363 | ATP [cytosol] + EPA [cytosol] + H2O [cytosol] => ADP [cytosol] + EPA [extracellular] + H+ [cytosol] + Pi [cytosol] | several | - | ABCA1 | - Closed in the default model.
MAR02575 | EPA [cytosol] <=> EPA [peroxisome] | several | - | - | -
MAR02564 | EPA [cytosol] <=> EPA [nucleus] | several | - | - | -
MAR02585 | EPA + H+ + NADPH + O2 => (18R)-HEPE + H2O + NADP+ | cytosol | 1.14.99.1 | PTGS2 or PTGS1 | -
Transport (ATP-Dependent) into Extracellular Space | (18R)-HEPE [cytosol] + ATP [cytosol] + H2O [cytosol] => ADP [cytosol] + H+ [cytosol] + Pi [cytosol] + (18R)-HEPE [extracellular] | several | 3.6.3.44 | ABCC1 or ABCC4 | 18353444, 23945567
MAR02569 | EPA [cytosol] => EPA [endoplasmic reticulum] | several | - | - | - Closed in the default model.
MAR00308 | henicosanoic acid [extracellular] => henicosanoic acid [cytosol] | several | - | SLC27A6 or FABP3 or SLC27A1 or CD36 or SLC27A3 or FABP2 or FABP1 or FABP7 or FABP5 or SLC27A4 or FABP6 or FABP4 or FABP12 or FABP9 | -
MAR00311 | ATP [cytosol] + H2O [cytosol] + henicosanoic acid [cytosol] => ADP [cytosol] + H+ [cytosol] + henicosanoic acid [extracellular] + Pi [cytosol] | several | - | ABCA1 | - Closed in the default model.
MAR00187 | lauric acid [extracellular] => lauric acid [cytosol] | several | - | SLC27A6 or FABP3 or SLC27A1 or CD36 or SLC27A3 or FABP2 or FABP1 or FABP7 or FABP5 or SLC27A4 or FABP6 or FABP4 or FABP12 or FABP9 | 12856180, 12883891, 11023036, 1554704, 18021224, 4553030, 793184, 8725559, 8781017, 12739169 Closed in the default model.
MAR00190 | ATP [cytosol] + H2O [cytosol] + lauric acid [cytosol] => ADP [cytosol] + H+ [cytosol] + lauric acid [extracellular] + Pi [cytosol] | several | - | CA12 or CA2 or CA9 or CA14 or CA6 or CA1 or NAE1 or CA3 or ABCA1 or AP1G1 or CA4 or CA7 or CA5B or CA5A or CA8 or CA13 | 16858612
MAR00330 | lignocerate [extracellular] => lignocerate [cytosol] | several | - | SLC27A6 or FABP3 or SLC27A1 or CD36 or SLC27A3 or FABP2 or FABP1 or FABP7 or FABP5 or SLC27A4 or FABP6 or FABP4 or FABP12 or FABP9 | 12856180, 12883891, 11023036, 1554704, 18021224, 4553030, 793184, 8725559, 8781017, 12739169 Closed in the default model.
MAR00335 | ATP [cytosol] + H2O [cytosol] + lignocerate [cytosol] => ADP [cytosol] + H+ [cytosol] + lignocerate [extracellular] + Pi [cytosol] | several | - | ABCA1 | 16858612 Closed in the default model.
MAR08946 | lignocerate [extracellular] + Na+ [extracellular] => lignocerate [cytosol] + Na+ [cytosol] | several | 6.2.1.- | SLC27A6 or SLC27A1 or SLC27A3 or SLC27A4 | - Closed in the default model.
Lignocerate Transport by FATP | ATP [cytosol] + CoA [cytosol] + lignocerate [extracellular] => AMP [cytosol] + PPi [cytosol] + tetracosanoyl-CoA [cytosol] | several | - | SLC27A1 or SLC27A2 | -
MAR03019 | tetracosanoyl-CoA [cytosol] => tetracosanoyl-CoA [peroxisome] | several | - | ABCD1 | - Closed in the default model.
Transport of Lignocericyl Coenzyme A from Cytosol to Peroxisome. | ATP [cytosol] + H2O [cytosol] + tetracosanoyl-CoA [cytosol] => ADP [cytosol] + H+ [cytosol] + Pi [cytosol] + tetracosanoyl-CoA [peroxisome] | several | - | ABCD1 and ABCD2 | 17039367, 11248239, 18854420
MAR00396 | linoleate [extracellular] => linoleate [cytosol] | several | - | SLC27A6 or FABP3 or SLC27A1 or CD36 or SLC27A3 or FABP2 or FABP1 or FABP7 or FABP5 or SLC27A4 or FABP6 or FABP4 or FABP12 or FABP9 | 12883891, 12856180, 11023036, 1554704, 18021224, 4553030, 793184, 8725559, 8781017, 12739169 Closed in the default model.
MAR00399 | ATP [cytosol] + H2O [cytosol] + linoleate [cytosol] => ADP [cytosol] + H+ [cytosol] + linoleate [extracellular] + Pi [cytosol] | several | - | ABCA1 | 16858612
Uptake of Linoleic Acid | ATP [cytosol] + CoA [cytosol] + linoleate [extracellular] => AMP [cytosol] + linoleoyl-CoA [cytosol] + PPi [cytosol] | several | - | SLC27A4 | 10518211, 20086080, 12856180, 26635907
MAR03013 | ATP [cytosol] + H2O [cytosol] + linoleoyl-CoA [cytosol] => ADP [cytosol] + H+ [cytosol] + linoleoyl-CoA [peroxisome] + Pi [cytosol] | several | - | IDH3G or PDZD4 or ABCD1 or SLC6A8 or PNCK or DUSP9 or SSR4 or SRPK3 or BCAP31 or PLXNB3 or L1CAM | 18619829
Transport Reaction | linoleoyl-CoA [cytosol] => linoleoyl-CoA [endoplasmic reticulum] | several | 2.3.1.15 | - | 17466261 Closed in the default model.
MAR00236 | margaric acid [extracellular] => margaric acid [cytosol] | several | - | SLC27A6 or FABP3 or SLC27A1 or CD36 or SLC27A3 or FABP2 or FABP1 or FABP7 or FABP5 or SLC27A4 or FABP6 or FABP4 or FABP12 or FABP9 | -
MAR00239 | ATP [cytosol] + H2O [cytosol] + margaric acid [cytosol] => ADP [cytosol] + H+ [cytosol] + margaric acid [extracellular] + Pi [cytosol] | several | - | ABCA1 | - Closed in the default model.
MAR00304 | mead acid [extracellular] => mead acid [cytosol] | several | - | SLC27A6 or FABP3 or SLC27A1 or CD36 or SLC27A3 or FABP2 or FABP1 or FABP7 or FABP5 or SLC27A4 or FABP6 or FABP4 or FABP12 or FABP9 | -
MAR00307 | ATP [cytosol] + H2O [cytosol] + mead acid [cytosol] => ADP [cytosol] + H+ [cytosol] + mead acid [extracellular] + Pi [cytosol] | several | - | ABCA1 | - Closed in the default model.
MAR00195 | myristic acid [extracellular] => myristic acid [cytosol] | several | - | SLC27A6 or FABP3 or SLC27A1 or CD36 or SLC27A3 or FABP2 or FABP1 or FABP7 or FABP5 or SLC27A4 or FABP6 or FABP4 or FABP12 or FABP9 | 12856180, 12883891, 11023036, 1554704, 18021224, 4553030, 793184, 8725559, 8781017, 12739169 Closed in the default model.
MAR00198 | ATP [cytosol] + H2O [cytosol] + myristic acid [cytosol] => ADP [cytosol] + H+ [cytosol] + myristic acid [extracellular] + Pi [cytosol] | several | - | ABCA1 | 16858612 Closed in the default model.
Uptake of Hexadecanoate | ATP [cytosol] + CoA [cytosol] + myristic acid [extracellular] => AMP [cytosol] + myristoyl-CoA [cytosol] + PPi [cytosol] | several | - | - | 10518211, 20086080, 12856180, 26635907
MAR00017 | SMCFA-blood-pool => 0.125 butyrate + 0.125 decanoic acid + 0.125 heptylic acid + 0.125 hexanoic acid + 0.125 nonanoic acid + 0.125 octanoic acid + 0.125 undecylic acid + 0.125 valeric acid | extracellular | - | - | - Closed in the default model.
MAR00179 | decanoic acid [extracellular] <=> decanoic acid [cytosol] | several | - | SLC27A6 or FABP3 or SLC27A1 or CD36 or SLC27A3 or FABP2 or FABP1 or FABP7 or FABP5 or SLC27A4 or FABP6 or FABP4 or FABP12 or FABP9 | 12856180, 12883891, 11023036, 1554704, 18021224, 4553030, 793184, 8725559, 8781017, 12739169
ATP-Binding Cassette (ABC) Tcdb:3.A.1.211.1 | ATP [cytosol] + decanoic acid [cytosol] + H2O [cytosol] => ADP [cytosol] + decanoic acid [extracellular] + H+ [cytosol] + Pi [cytosol] | several | 1.3.1.27 | ABCA1 | 16858612 Closed in the default model.
MAR00170 | heptylic acid [extracellular] => heptylic acid [cytosol] | several | - | SLC27A6 or FABP3 or SLC27A1 or CD36 or SLC27A3 or FABP2 or FABP1 or FABP7 or FABP5 or SLC27A4 or FABP6 or FABP4 or FABP12 or FABP9 | - Closed in the default model.
MAR00167 | hexanoic acid [extracellular] <=> hexanoic acid [cytosol] | several | - | SLC27A6 or FABP3 or SLC27A1 or CD36 or SLC27A3 or FABP2 or FABP1 or FABP7 or FABP5 or SLC27A4 or FABP6 or FABP4 or FABP12 or FABP9 | -
MAR00176 | nonanoic acid [extracellular] <=> nonanoic acid [cytosol] | several | - | SLC27A6 or FABP3 or SLC27A1 or CD36 or SLC27A3 or FABP2 or FABP1 or FABP7 or FABP5 or SLC27A4 or FABP6 or FABP4 or FABP12 or FABP9 | -
MAR00173 | octanoic acid [extracellular] <=> octanoic acid [cytosol] | several | - | SLC27A6 or FABP3 or SLC27A1 or CD36 or SLC27A3 or FABP2 or FABP1 or FABP7 or FABP5 or SLC27A4 or FABP6 or FABP4 or FABP12 or FABP9 | -
MAR00183 | undecylic acid [extracellular] => undecylic acid [cytosol] | several | - | SLC27A6 or FABP3 or SLC27A1 or CD36 or SLC27A3 or FABP2 or FABP1 or FABP7 or FABP5 or SLC27A4 or FABP6 or FABP4 or FABP12 or FABP9 | - Closed in the default model.
MAR00164 | valeric acid [extracellular] <=> valeric acid [cytosol] | several | - | SLC27A6 or FABP3 or SLC27A1 or CD36 or SLC27A3 or FABP2 or FABP1 or FABP7 or FABP5 or SLC27A4 or FABP6 or FABP4 or FABP12 or FABP9 | -
MAR00440 | phytanic acid [extracellular] => phytanic acid [cytosol] | several | - | - | -
MAR03478 | phytanic acid [cytosol] => phytanic acid [peroxisome] | several | - | - | -
MAR00470 | ATP [cytosol] + bile-PC pool [cytosol] + H2O [cytosol] => ADP [cytosol] + bile-PC pool [extracellular] + H+ [cytosol] + Pi [cytosol] | several | - | ABCB4 | 12663868, 16622704, 17404808
MAR00770 | glucosylceramide pool [cytosol] <=> glucosylceramide pool [extracellular] | several | - | GLTP | -
Endocytosis of Glucosylceramide | ATP [Golgi apparatus] + glucosylceramide pool [extracellular] + H2O [Golgi apparatus] => ADP [Golgi apparatus] + glucosylceramide pool [Golgi apparatus] + H+ [Golgi apparatus] + Pi [Golgi apparatus] | several | - | - | - Closed in the default model.
MAR08146 | glucosylceramide pool [cytosol] <=> glucosylceramide pool [Golgi apparatus] | several | - | CERT1 | -
Vesicle Transport of Glucosylceramide from Golgi to Extracellular | glucosylceramide pool [Golgi apparatus] => glucosylceramide pool [extracellular] | several | - | - | -
Endocytosis of Glucosylceramide | ATP [lysosome] + glucosylceramide pool [extracellular] + H2O [lysosome] => ADP [lysosome] + glucosylceramide pool [lysosome] + H+ [lysosome] + Pi [lysosome] | several | - | - | - Closed in the default model.
MAR00769 | glucosylceramide pool [cytosol] <=> glucosylceramide pool [lysosome] | several | - | - | -
MAR00782 | sphingosine-1-phosphate [cytosol] <=> sphingosine-1-phosphate [extracellular] | several | - | - | -
MAR03858 | D-lactate [extracellular] + H+ [extracellular] => D-lactate [cytosol] + H+ [cytosol] | several | - | SLC16A8 or SLC16A6 or SLC16A7 or SLC16A3 or SLC16A1 or SLC16A4 or SLC16A5 | -
MAR08513 | D-lactate [cytosol] + H+ [cytosol] <=> D-lactate [mitochondria] + H+ [mitochondria] | several | - | SLC16A1 | -
MAR03959 | O2- [cytosol] => O2- [extracellular] | several | - | - | - Closed in the default model.
MAR03964 | ATP + H2O => ADP + H+ + Pi | cytosol | - | - | - Closed in the default model.
MAR04062 | pyridoxal [cytosol] <=> pyridoxal [extracellular] | several | - | - | 14977409, 4469603
MAR04063 | pyridoxal-phosphate [cytosol] <=> pyridoxal-phosphate [extracellular] | several | - | - | 14977409
MAR04249 | xanthurenate [cytosol] <=> xanthurenate [extracellular] | several | - | - | 18124509, 6027578
MAR04432 | methylimidazoleacetic acid [cytosol] <=> methylimidazoleacetic acid [extracellular] | several | - | - | -
MAR04847 | adenine [cytosol] => adenine [extracellular] | several | - | SLC29A2 | 12838422, 168203, 3728675, 8438778, 12006583, 14747464, 16595656, 17187757, 17279066, 6778226, 7479738, 7419607, 1260500 Closed in the default model.
MAR04848 | hypoxanthine [cytosol] <=> hypoxanthine [extracellular] | several | - | SLC29A2 | 12838422, 168203, 3728675, 8438778, 12006583, 14747464, 16595656, 17187757, 17279066, 6778226, 7479738, 7419607, 1260500
MAR04873 | NH3 [cytosol] => NH3 [extracellular] | several | - | RHAG | 3888072 Closed in the default model.
MAR04882 | uracil [cytosol] <=> uracil [extracellular] | several | - | SLC29A2 | 12838422, 168203, 3728675, 8438778, 12006583, 14747464, 16595656, 17187757, 17279066, 6778226, 7479738, 7419607, 1260500
MAR04885 | H2O [cytosol] => H2O [extracellular] | several | - | AQP6 or SLC5A1 or AQP8 or AQP10 or AQP5 or AQP7 or AQP3 or AQP2 or AQP4 or AQP1 or AQP7B | 3888072, 4684694 Closed in the default model.
MAR04896 | O2 [cytosol] <=> O2 [extracellular] | several | - | - | -
MAR04910 | 3 Na+ [extracellular] + Pi [extracellular] => 3 Na+ [cytosol] + Pi [cytosol] | several | - | SLC17A2 or SLC17A3 or SLC17A1 or SLC34A1 or SLC17A4 or SLC34A2 | 12750889, 12759754, 12806205, 12811560 Closed in the default model.
MAR04911 | 3 Na+ [extracellular] + 2 Pi [extracellular] => 3 Na+ [cytosol] + 2 Pi [cytosol] | several | - | SLC20A1 or SLC20A2 | -
MAR04912 | 2 Na+ [extracellular] + Pi [extracellular] => 2 Na+ [cytosol] + Pi [cytosol] | several | - | SLC20A1 or SLC20A2 or SLC34A3 | -
MAR04919 | CO2 [cytosol] <=> CO2 [extracellular] | several | - | - | 3888072, 911815
MAR04938 | 3 Na+ [extracellular] + succinate [extracellular] => 3 Na+ [cytosol] + succinate [cytosol] | several | - | SLC13A3 | 12739168, 12915942 Closed in the default model.
MAR04939 | 2 Na+ [extracellular] + succinate [extracellular] => 2 Na+ [cytosol] + succinate [cytosol] | several | - | SLC13A2 | -
MAR04947 | UTP [cytosol] <=> UTP [extracellular] | several | - | - | 179827, 9305892
MAR04948 | acetaldehyde [cytosol] <=> acetaldehyde [extracellular] | several | - | - | -
MAR04949 | urea [cytosol] <=> urea [extracellular] | several | - | AQP9 or SLC14A2 or SLC14A1 | 10505683, 10747366, 11546670, 12571750, 12856182, 8514890, 9124577
MAR04969 | nicotinamide [cytosol] <=> nicotinamide [extracellular] | several | - | - | 17928533
MAR04980 | thymine [cytosol] <=> thymine [extracellular] | several | - | SLC29A2 | 12838422, 168203, 3728675, 8438778, 12006583, 14747464, 16595656, 17187757, 17279066, 6778226, 7479738, 7419607, 1260500
MAR04985 | guanine [cytosol] => guanine [extracellular] | several | - | SLC29A2 | 12838422, 168203, 3728675, 8438778, 12006583, 14747464, 16595656, 17187757, 17279066, 6778226, 7479738, 7419607, 1260500 Closed in the default model.
MAR04990 | H2S [cytosol] <=> H2S [extracellular] | several | - | - | -
MAR04993 | pyridoxine [cytosol] <=> pyridoxine [extracellular] | several | - | - | 14977409
MAR04994 | spermidine [cytosol] <=> spermidine [extracellular] | several | - | SLC22A1 | 1526979
MAR04996 | glucosamine [extracellular] => glucosamine [cytosol] | several | - | SLC2A1 or SLC2A2 or SLC2A4 | 12750891
MAR05000 | ethanol [cytosol] <=> ethanol [extracellular] | several | - | - | -
MAR05002 | ribitol [cytosol] <=> ribitol [extracellular] | several | - | - | 15234337
MAR05005 | bilirubin [extracellular] + Na+ [extracellular] => bilirubin [cytosol] + Na+ [cytosol] | several | - | CP | 11023036, 1554704, 18021224, 4553030, 8725559 Closed in the default model.
MAR05009 | NO [cytosol] <=> NO [extracellular] | several | - | - | -
MAR05010 | pyridoxamine [cytosol] <=> pyridoxamine [extracellular] | several | - | - | 14977409
MAR05011 | methylglyoxal [cytosol] <=> methylglyoxal [extracellular] | several | - | - | -
MAR05020 | D-3-amino-isobutanoate [cytosol] => D-3-amino-isobutanoate [extracellular] | several | - | - | -
MAR05023 | NH4+ [cytosol] => NH4+ [extracellular] | several | - | RHAG | - Closed in the default model.
MAR05198 | albumin [cytosol] => albumin [extracellular] | several | - | - | 15843442, 2396980, 3578517, 9160046 Closed in the default model.
MAR05197 | albumin [extracellular] => albumin [lysosome] | several | - | - | 15843442, 2396980, 3578517, 9160046 Closed in the default model.
MAR05200 | antichymotrypsin [cytosol] => antichymotrypsin [extracellular] | several | - | - | - Closed in the default model.
MAR05199 | antichymotrypsin [extracellular] => antichymotrypsin [lysosome] | several | - | - | - Closed in the default model.
MAR05202 | antitrypsin [cytosol] => antitrypsin [extracellular] | several | - | - | 12023832, 15843442, 2396980, 3578517, 7544533, 9160046 Closed in the default model.
MAR05201 | antitrypsin [extracellular] => antitrypsin [lysosome] | several | - | - | 12023832, 15843442, 2396980, 3578517, 7544533, 9160046 Closed in the default model.
MAR05206 | apoA1 [cytosol] => apoA1 [extracellular] | several | - | - | 15976321, 16680030 Closed in the default model.
MAR05204 | apoA1 [extracellular] => apoA1 [lysosome] | several | - | - | 12006608 Closed in the default model.
MAR05213 | fibrinogen [cytosol] => fibrinogen [extracellular] | several | - | - | 10766195, 11460506, 18676163, 2695254 Closed in the default model.
MAR05212 | fibrinogen [extracellular] => fibrinogen [lysosome] | several | - | - | 10766195, 11460506, 18676163, 2695254 Closed in the default model.
MAR05215 | haptoglobin [cytosol] => haptoglobin [extracellular] | several | - | - | - Closed in the default model.
MAR05214 | haptoglobin [extracellular] => haptoglobin [lysosome] | several | - | - | - Closed in the default model.
MAR05216 | plasminogen [cytosol] => plasminogen [extracellular] | several | - | - | - Closed in the default model.
MAR05217 | plasminogen [extracellular] => plasminogen [lysosome] | several | - | - | - Closed in the default model.
MAR05219 | prothrombin [cytosol] => prothrombin [extracellular] | several | - | - | - Closed in the default model.
MAR05218 | prothrombin [extracellular] => prothrombin [lysosome] | several | - | - | - Closed in the default model.
MAR05221 | MAM00186c [cytosol] <=> MAM00186s [extracellular] | several | - | - | -
MAR05220 | MAM00186s [extracellular] => MAM00186l [lysosome] | several | - | - | - Closed in the default model.
MAR05231 | LPL [cytosol] => LPL [extracellular] | several | - | - | - Closed in the default model.
MAR05232 | HDL remnant [extracellular] => HDL remnant [lysosome] | several | - | - | - Closed in the default model.
MAR05236 | HDL [endoplasmic reticulum] => HDL [extracellular] | several | - | - | - Closed in the default model.
MAR05237 | LDL remnant [extracellular] => LDL remnant [lysosome] | several | - | - | -
MAR05240 | LDL [endoplasmic reticulum] => LDL [extracellular] | several | - | - | - Closed in the default model.
MAR05246 | chylomicron remnant [extracellular] => chylomicron remnant [lysosome] | several | - | LDLR | -
MAR05295 | ATP [cytosol] + H2O [cytosol] + K+ [extracellular] + Na+ [cytosol] => ADP [cytosol] + H+ [cytosol] + K+ [cytosol] + Na+ [extracellular] + Pi [cytosol] | several | 3.6.3.9 | (ATP1B4 and FXYD2 and ATP1A1) or (ATP1A2 and ATP1B2 and FXYD2) or (ATP1A2 and ATP1B3 and FXYD2) or (ATP1B4 and ATP1A3 and FXYD2) or (ATP1A3 and FXYD2 and ATP1B1) or (ATP1A3 and ATP1B2 and FXYD2) or (ATP1B3 and ATP1A3 and FXYD2) or (ATP1B4 and ATP1A4 and FXYD2) or (ATP1A4 and FXYD2 and ATP1B1) or (ATP1B2 and ATP1A4 and FXYD2) or (ATP1B3 and ATP1A4 and FXYD2) or (FXYD2 and ATP1B1 and ATP1A1) or (ATP1B2 and FXYD2 and ATP1A1) or (ATP1B3 and FXYD2 and ATP1A1) or (ATP1A2 and ATP1B4 and FXYD2) or (ATP1A2 and FXYD2 and ATP1B1) | 2835623, 6258180 Closed in the default model.
MAR05296 | methanol [cytosol] <=> methanol [extracellular] | several | - | - | -
MAR05303 | ATP [cytosol] <=> ATP [extracellular] | several | - | - | 10913128, 11147574, 11557556, 12269403, 14613890, 15210701, 15958381, 17124168, 179827, 18697206, 3031070, 3244197, 9305892
MAR05413 | H+ [extracellular] + Pi [extracellular] => H+ [cytosol] + Pi [cytosol] | several | - | SLC20A1 or SLC20A2 | -
MAR05429 | ATP [cytosol] + H2O [cytosol] + 2 K+ [extracellular] + 3 Na+ [cytosol] => ADP [cytosol] + H+ [cytosol] + 2 K+ [cytosol] + 3 Na+ [extracellular] + Pi [cytosol] | several | - | (ATP1B4 and FXYD2 and ATP1A1) or (ATP1A2 and ATP1B2 and FXYD2) or (ATP1A2 and ATP1B3 and FXYD2) or (ATP1B4 and ATP1A3 and FXYD2) or (ATP1A3 and FXYD2 and ATP1B1) or (ATP1A3 and ATP1B2 and FXYD2) or (ATP1B3 and ATP1A3 and FXYD2) or (ATP1B4 and ATP1A4 and FXYD2) or (ATP1A4 and FXYD2 and ATP1B1) or (ATP1B2 and ATP1A4 and FXYD2) or (ATP1B3 and ATP1A4 and FXYD2) or (FXYD2 and ATP1B1 and ATP1A1) or (ATP1B2 and FXYD2 and ATP1A1) or (ATP1B3 and FXYD2 and ATP1A1) or (ATP1A2 and ATP1B4 and FXYD2) or (ATP1A2 and FXYD2 and ATP1B1) | - Closed in the default model.
MAR05430 | H+ [cytosol] + Na+ [extracellular] => H+ [extracellular] + Na+ [cytosol] | several | - | SLC9A3 or SLC9A1 or SLC9A2 or SLC9A5 or SLC9A4 or SLC9A9 | - Closed in the default model.
MAR05433 | K+ [cytosol] => K+ [extracellular] | several | - | (ABCC8 and KCNJ8) or (ABCC9 and KCNJ8) or (ABCC8 and KCNJ11) or (ABCC9 and KCNJ11) | - Closed in the default model.
MAR05435 | 2 Na+ [extracellular] + taurolithocholate [extracellular] => 2 Na+ [cytosol] + taurolithocholate [cytosol] | several | - | SLC10A1 or SLC10A2 | 11076396, 11819755, 17404808, 6384004 Closed in the default model.
MAR05436 | glycolithocholate [extracellular] + 2 Na+ [extracellular] => glycolithocholate [cytosol] + 2 Na+ [cytosol] | several | - | SLC10A1 or SLC10A2 | 11076396, 11819755, 17404808, 6384004
MAR05437 | 2 Na+ [extracellular] + tauroursodeoxycholate [extracellular] => 2 Na+ [cytosol] + tauroursodeoxycholate [cytosol] | several | - | SLC10A1 or SLC10A2 | 11076396, 11819755, 17404808, 6384004 Closed in the default model.
MAR05438 | glycoursodeoxycholate [extracellular] + 2 Na+ [extracellular] => glycoursodeoxycholate [cytosol] + 2 Na+ [cytosol] | several | - | SLC10A1 or SLC10A2 | 11076396, 11819755, 17404808, 6384004 Closed in the default model.
MAR05440 | bilirubin [extracellular] => bilirubin [cytosol] | several | - | - | 12883891, 12856180, 11023036, 1554704, 18021224, 4553030, 793184, 8725559, 8781017, 12739169 Closed in the default model.
MAR05993 | citrate [extracellular] + H+ [extracellular] => citrate [cytosol] + H+ [cytosol] | several | - | - | - Closed in the default model.
MAR05994 | citrate [extracellular] + Na+ [extracellular] => citrate [cytosol] + Na+ [cytosol] | several | - | SLC13A2 or SLC13A5 | - Closed in the default model.
MAR05995 | citrate [extracellular] + 2 Na+ [extracellular] => citrate [cytosol] + 2 Na+ [cytosol] | several | - | SLC13A2 | - Closed in the default model.
MAR05996 | citrate [extracellular] + 3 Na+ [extracellular] => citrate [cytosol] + 3 Na+ [cytosol] | several | - | SLC7A6 or SLC13A3 | 12739168, 12915942
MAR05997 | citrate [extracellular] + 4 Na+ [extracellular] => citrate [cytosol] + 4 Na+ [cytosol] | several | - | SLC13A5 | 12915942 Closed in the default model.
MAR06057 | Na+ [extracellular] + Pi [extracellular] => Na+ [cytosol] + Pi [cytosol] | several | - | SLC17A1 | 12811560 Closed in the default model.
MAR06247 | prostaglandin F2alpha [extracellular] => prostaglandin F2alpha [cytosol] | several | - | SLC22A2 or SLC22A3 or SLCO2A1 or SLC22A1 | 12883891, 12856180, 11023036, 1554704, 18021224, 4553030, 793184, 8725559, 8781017, 12739169
MAR06252 | 20-hydroxy-arachidonate [cytosol] => 20-hydroxy-arachidonate [extracellular] | several | - | - | 12883891, 12856180, 11023036, 1554704, 18021224, 4553030, 793184, 8725559, 8781017, 12739169 Closed in the default model.
MAR06266 | prostaglandin D2 [extracellular] => prostaglandin D2 [cytosol] | several | - | SLCO2A1 | 12883891, 12856180, 11023036, 1554704, 18021224, 4553030, 793184, 8725559, 8781017, 12739169 Closed in the default model.

Subsystem: Transport reactions